Transport, lipid particle in Yarrowia lipolytica CLIB122
Subsystem of blankName (JBiaggi/GECKO), a genome-scale metabolic model of Yarrowia lipolytica CLIB122. It holds 56 reactions.

1. coenzyme A: cytoplasm to LP (2125)
   CoA [cytoplasm] -> CoA [lipid particle]

2. coenzyme A: cytoplasm to LP (reversible) (2125_REV)
   CoA [lipid particle] -> CoA [cytoplasm]

3. NADPH transport, cytoplasm-lipid particle (3583)
   NADPH [cytoplasm] -> NADPH [lipid particle]

4. NADPH transport, cytoplasm-lipid particle (reversible) (3583_REV)
   NADPH [lipid particle] -> NADPH [cytoplasm]

5. ATP transport, cytoplasm-lipid particle (3585)
   ATP [cytoplasm] -> ATP [lipid particle]

6. ATP transport, cytoplasm-lipid particle (reversible) (3585_REV)
   ATP [lipid particle] -> ATP [cytoplasm]

7. AMP transport, cytoplasm-lipid particle (3586)
   AMP [cytoplasm] -> AMP [lipid particle]

8. AMP transport, cytoplasm-lipid particle (reversible) (3586_REV)
   AMP [lipid particle] -> AMP [cytoplasm]

9. diphosphate transport, cytoplasm-lipid particle (3587)
   diphosphate [cytoplasm] -> diphosphate [lipid particle]

10. diphosphate transport, cytoplasm-lipid particle (reversible) (3587_REV)
   diphosphate [lipid particle] -> diphosphate [cytoplasm]

11. H2O transport, cytoplasm-lipid particle (3596)
   H2O [cytoplasm] -> H2O [lipid particle]

12. H2O transport, cytoplasm-lipid particle (reversible) (3596_REV)
   H2O [lipid particle] -> H2O [cytoplasm]

13. ergosterol transport (1759)
   ergosterol [cytoplasm] -> ergosterol [lipid particle]

14. ergosterol transport (reversible) (1759_REV)
   ergosterol [lipid particle] -> ergosterol [cytoplasm]

15. H+ diffusion (1827)
   H+_p+1 [cytoplasm] -> H+_p+1 [lipid particle]

16. H+ diffusion (reversible) (1827_REV)
   H+_p+1 [lipid particle] -> H+_p+1 [cytoplasm]

17. hexadecanoate (n-C16:0) transport, cytoplasm-lipid particle (3571)
   palmitate [cytoplasm] -> palmitate [lipid particle]

18. hexadecanoate (n-C16:0) transport, cytoplasm-lipid particle (reversible) (3571_REV)
   palmitate [lipid particle] -> palmitate [cytoplasm]

19. hexadecenoate (n-C16:1) transport, cytoplasm-lipid particle (3572)
   palmitoleate [cytoplasm] -> palmitoleate [lipid particle]

20. hexadecenoate (n-C16:1) transport, cytoplasm-lipid particle (reversible) (3572_REV)
   palmitoleate [lipid particle] -> palmitoleate [cytoplasm]

21. octadecanoate (n-C18:0) transport, cytoplasm-lipid particle (3573)
   stearate [cytoplasm] -> stearate [lipid particle]

22. octadecanoate (n-C18:0) transport, cytoplasm-lipid particle (reversible) (3573_REV)
   stearate [lipid particle] -> stearate [cytoplasm]

23. octadecenoate (n-C18:1) transport, cytoplasm-lipid particle (3574)
   oleate [cytoplasm] -> oleate [lipid particle]

24. octadecenoate (n-C18:1) transport, cytoplasm-lipid particle (reversible) (3574_REV)
   oleate [lipid particle] -> oleate [cytoplasm]

25. lauroyl-CoA transport, cytoplasm-lipid particle (3575)
   lauroyl-CoA [cytoplasm] -> lauroyl-CoA [lipid particle]

26. lauroyl-CoA transport, cytoplasm-lipid particle (reversible) (3575_REV)
   lauroyl-CoA [lipid particle] -> lauroyl-CoA [cytoplasm]

27. myristoyl-CoA transport, cytoplasm-lipid particle (3576)
   myristoyl-CoA [cytoplasm] -> myristoyl-CoA [lipid particle]

28. myristoyl-CoA transport, cytoplasm-lipid particle (reversible) (3576_REV)
   myristoyl-CoA [lipid particle] -> myristoyl-CoA [cytoplasm]

29. palmitoyl-CoA transport, cytoplasm-lipid particle (3577)
   palmitoyl-CoA [cytoplasm] -> palmitoyl-CoA [lipid particle]

30. palmitoyl-CoA transport, cytoplasm-lipid particle (reversible) (3577_REV)
   palmitoyl-CoA [lipid particle] -> palmitoyl-CoA [cytoplasm]

31. palmitoleoyl-CoA transport, cytoplasm-lipid particle (3578)
   palmitoleoyl-CoA [cytoplasm] -> palmitoleoyl-CoA [lipid particle]

32. palmitoleoyl-CoA transport, cytoplasm-lipid particle (reversible) (3578_REV)
   palmitoleoyl-CoA [lipid particle] -> palmitoleoyl-CoA [cytoplasm]

33. stearoyl-CoA transport, cytoplasm-lipid particle (3579)
   stearoyl-CoA [cytoplasm] -> stearoyl-CoA [lipid particle]

34. stearoyl-CoA transport, cytoplasm-lipid particle (reversible) (3579_REV)
   stearoyl-CoA [lipid particle] -> stearoyl-CoA [cytoplasm]

35. oleoyl-CoA transport, cytoplasm-lipid particle (3580)
   oleoyl-CoA [cytoplasm] -> oleoyl-CoA [lipid particle]

36. oleoyl-CoA transport, cytoplasm-lipid particle (reversible) (3580_REV)
   oleoyl-CoA [lipid particle] -> oleoyl-CoA [cytoplasm]

37. glycerol 3-phosphate transport, cytoplasm-lipid particle (3581)
   glycerol 3-phosphate [cytoplasm] -> glycerol 3-phosphate [lipid particle]

38. glycerol 3-phosphate transport, cytoplasm-lipid particle (reversible) (3581_REV)
   glycerol 3-phosphate [lipid particle] -> glycerol 3-phosphate [cytoplasm]

39. dihydroxyacetone phosphate transport, cytoplasm-lipid particle (3582)
   dihydroxyacetone phosphate [cytoplasm] -> dihydroxyacetone phosphate [lipid particle]

40. dihydroxyacetone phosphate transport, cytoplasm-lipid particle (reversible) (3582_REV)
   dihydroxyacetone phosphate [lipid particle] -> dihydroxyacetone phosphate [cytoplasm]

41. NADP(+) transport, cytoplasm-lipid particle (3584)
   NADP(+) [cytoplasm] -> NADP(+) [lipid particle]

42. NADP(+) transport, cytoplasm-lipid particle (reversible) (3584_REV)
   NADP(+) [lipid particle] -> NADP(+) [cytoplasm]

43. diglyceride transport, cytoplasm-lipid particle (3588g)
   diglyceride [cytoplasm] -> diglyceride [lipid particle]

44. diglyceride transport, cytoplasm-lipid particle (reversible) (3588g_REV)
   diglyceride [lipid particle] -> diglyceride [cytoplasm]

45. glycerol transport, lipid particle-cytoplasm (3597)
   glycerol [lipid particle] -> glycerol [cytoplasm]

46. glycerol transport, lipid particle-cytoplasm (reversible) (3597_REV)
   glycerol [cytoplasm] -> glycerol [lipid particle]

47. docosanoyl-CoA transport, lipid particle-cytoplasm (3598)
   docosanoyl-CoA [lipid particle] -> docosanoyl-CoA [cytoplasm]

48. docosanoyl-CoA transport, lipid particle-cytoplasm (reversible) (3598_REV)
   docosanoyl-CoA [cytoplasm] -> docosanoyl-CoA [lipid particle]

49. tetracosanoyl-CoA transport, lipid particle-cytoplasm (3599)
   tetracosanoyl-CoA [lipid particle] -> tetracosanoyl-CoA [cytoplasm]

50. tetracosanoyl-CoA transport, lipid particle-cytoplasm (reversible) (3599_REV)
   tetracosanoyl-CoA [cytoplasm] -> tetracosanoyl-CoA [lipid particle]

51. hexacosanoyl-CoA transport, lipid particle-cytoplasm (3600)
   hexacosanoyl-CoA [lipid particle] -> hexacosanoyl-CoA [cytoplasm]

52. hexacosanoyl-CoA transport, lipid particle-cytoplasm (reversible) (3600_REV)
   hexacosanoyl-CoA [cytoplasm] -> hexacosanoyl-CoA [lipid particle]

53. linoleoyl-CoA transport, cytoplasm-lipid particle (yli0019)
   linoleoyl-CoA [cytoplasm] -> linoleoyl-CoA [lipid particle]

54. linoleoyl-CoA transport, cytoplasm-lipid particle (reversible) (yli0019_REV)
   linoleoyl-CoA [lipid particle] -> linoleoyl-CoA [cytoplasm]

55. octadecenoate (n-C18:1) transport (yli0028)
   linoleate [cytoplasm] -> linoleate [lipid particle]

56. octadecenoate (n-C18:1) transport (reversible) (yli0028_REV)
   linoleate [lipid particle] -> linoleate [cytoplasm]